One subsystem of KBase model GCF_000019405.1, a genome-scale metabolic model of Histophilus somni 2336: 5 reactions and 4 genes.
The model file names no subsystems; reactions are grouped by the subsystem or pathway that their identifiers have in BiGG, VMH, KEGG or MetaCyc, so a group may be only a fragment of its pathway.

reaction | equation | compartment | EC | gene rule | PMID
1D-myo-Inositol 1-phosphate phosphohydrolase | H2O + Inositol 1-phosphate => Phosphate + L-Inositol | cytosol | 3.1.3.25 | suhB | -
1D-myo-Inositol 4-phosphate phosphohydrolase | H2O + Inositol 4-phosphate => Phosphate + L-Inositol | cytosol | 3.1.3.25 | suhB | -
2,4,6/3,5-Pentahydroxycyclohexanone hydro-lyase | 2-Inosose => H2O + DKDI | cytosol | 4.2.1.44 | iolE | -
3D-(3,5/4)-Trihydroxycyclohexane-1,2-dione acylhydrolase (decyclizing) | H2O + DKDI => H+ + 5-Deoxy glucuronic acid | cytosol | 3.7.1.-, 3.7.1.22 | iolD | -
5-Deoxy-glucuranate isomerase | 5-Deoxy glucuronic acid <=> DKH | cytosol | 5.3.1.- | iolB | -

Subsystem: Inositol phosphate metabolism